# Metabolic pathways - Brucella abortus BER (part 7 of 8)
KEGG pathway babs01100
Organism: Brucella abortus BER (Prokaryotes > Bacteria > Alphaproteobacteria > Brucella)
Projected from a reference pathway through KEGG orthologs, so not all of it need apply to this organism.

[Further reactions]
- Cob(I)yrinate a,c diamide <=> Adenosyl cobyrinate a,c diamide. Cob(I)yrinate a,c diamide + ATP <=> Adenosyl cobyrinate a,c diamide + Triphosphate (R05220, EC 2.5.1.17). Catalysed by cob(I)alamin adenosyltransferase: DK51_1646; cob(I)alamin adenosyltransferase: cobO.
- 1-(5'-Phosphoribosyl)-5-amino-4-imidazolecarboxamide <=> 5-Amino-4-imidazolecarboxyamide. 1-(5'-Phosphoribosyl)-5-amino-4-imidazolecarboxamide + Diphosphate <=> 5-Amino-4-imidazolecarboxyamide + 5-Phospho-alpha-D-ribose 1-diphosphate (R04378, EC 2.4.2.7). Catalysed by adenine phosphoribosyltransferase: apt.
- Hypoxanthine <=> Adenine. Adenine + H2O <=> Hypoxanthine + Ammonia (R01244, EC 3.5.4.2). Catalysed by adenine deaminase: ade (DK51_3148).
- IMP <=> Hypoxanthine. IMP + Diphosphate <=> Hypoxanthine + 5-Phospho-alpha-D-ribose 1-diphosphate (R01132, EC 2.4.2.8). Catalysed by hypoxanthine phosphoribosyltransferase: hpt.
- Dimethylallyl diphosphate <=> tRNA containing 6-isopentenyladenosine. Dimethylallyl diphosphate + tRNA adenine <=> Diphosphate + tRNA containing 6-isopentenyladenosine (R01122, EC 2.5.1.75). Catalysed by tRNA dimethylallyltransferase: miaA (DK51_99).
- 3-Methyl-2-oxobutanoic acid <=> [Dihydrolipoyllysine-residue (2-methylpropanoyl)transferase] S-(2-methylpropanoyl)dihydrolipoyllysine. 3-Methyl-2-oxobutanoic acid + Enzyme N6-(lipoyl)lysine <=> [Dihydrolipoyllysine-residue (2-methylpropanoyl)transferase] S-(2-methylpropanoyl)dihydrolipoyllysine + CO2 (R01701, EC 1.2.4.4). Catalysed by 2-oxoisovalerate dehydrogenase E1 component subunit alpha: bkdA1; 2-oxoisovalerate dehydrogenase E1 component subunit beta: bkdA2; 2-oxoisovalerate dehydrogenase E1 component: DK51_2581, DK51_2721.
- 2-Oxobutanoate <=> 2-(alpha-Hydroxypropyl)thiamine diphosphate. 2-Oxobutanoate + Thiamin diphosphate <=> 2-(alpha-Hydroxypropyl)thiamine diphosphate + CO2 (R10996, EC 1.2.4.4). Catalysed by 2-oxoisovalerate dehydrogenase E1 component subunit alpha: bkdA1; 2-oxoisovalerate dehydrogenase E1 component subunit beta: bkdA2; 2-oxoisovalerate dehydrogenase E1 component: DK51_2581, DK51_2721.
- 2-(alpha-Hydroxypropyl)thiamine diphosphate <=> Enzyme N6-(S-propyldihydrolipoyl)lysine. 2-(alpha-Hydroxypropyl)thiamine diphosphate + Enzyme N6-(lipoyl)lysine <=> Enzyme N6-(S-propyldihydrolipoyl)lysine + Thiamin diphosphate (R10997, EC 1.2.4.4). Catalysed by 2-oxoisovalerate dehydrogenase E1 component subunit alpha: bkdA1; 2-oxoisovalerate dehydrogenase E1 component subunit beta: bkdA2; 2-oxoisovalerate dehydrogenase E1 component: DK51_2581, DK51_2721.
- (S)-3-Methyl-2-oxopentanoic acid <=> [Dihydrolipoyllysine-residue (2-methylpropanoyl)transferase] S-(2-methylbutanoyl)dihydrolipoyllysine. (S)-3-Methyl-2-oxopentanoic acid + Enzyme N6-(lipoyl)lysine <=> [Dihydrolipoyllysine-residue (2-methylpropanoyl)transferase] S-(2-methylbutanoyl)dihydrolipoyllysine + CO2 (R04225, EC 1.2.4.4). Catalysed by 2-oxoisovalerate dehydrogenase E1 component subunit alpha: bkdA1; 2-oxoisovalerate dehydrogenase E1 component subunit beta: bkdA2; 2-oxoisovalerate dehydrogenase E1 component: DK51_2581, DK51_2721.
- (S)-2-Methylbutanoyl-CoA <=> [Dihydrolipoyllysine-residue (2-methylpropanoyl)transferase] S-(2-methylbutanoyl)dihydrolipoyllysine. (S)-2-Methylbutanoyl-CoA + Enzyme N6-(dihydrolipoyl)lysine <=> CoA + [Dihydrolipoyllysine-residue (2-methylpropanoyl)transferase] S-(2-methylbutanoyl)dihydrolipoyllysine (R03174, EC 2.3.1.168). Catalysed by 2-oxoisovalerate dehydrogenase E2 component (dihydrolipoyl transacylase): bkdB.
- alpha-D-Glucose <=> D-Fructose (R00878, EC 5.3.1.5). Catalysed by xylose isomerase: xylA (DK51_896).
- D-Fructose <=> D-Fructose 6-phosphate. ATP + D-Fructose <=> ADP + D-Fructose 6-phosphate (R00760, EC 2.7.1.4). Catalysed by fructokinase: DK51_1335.
- D-Fructose 1-phosphate <=> Glycerone phosphate. D-Fructose 1-phosphate <=> Glycerone phosphate + D-Glyceraldehyde (R02568, EC 4.1.2.13). Catalysed by fructose-bisphosphate aldolase, class II: fba.
- D-Mannose <=> D-Mannose 6-phosphate. Protein N(pi)-phospho-L-histidine + D-Mannose <=> Protein histidine + D-Mannose 6-phosphate (R02630, EC 2.7.1.191). Catalysed by mannose PTS system EIIA component: DK51_1528.
- alpha-D-Glucose <=> beta-D-Glucose (R01602, EC 5.1.3.3). Catalysed by aldose 1-epimerase: galm.
- beta-D-Glucose <=> beta-D-Glucose 6-phosphate. ATP + beta-D-Glucose <=> ADP + beta-D-Glucose 6-phosphate (R01600, EC 2.7.1.2). Catalysed by glucokinase: glk.
- CTP <=> CMP. CTP + H2O <=> CMP + Diphosphate (R00515, EC 3.6.1.9, 3.6.1.-). Catalysed by nucleoside triphosphate diphosphatase: DK51_402; nucleoside triphosphate pyrophosphatase: maf (DK51_1175), maf (DK51_1554).
- CMP <=> Cytidine. CMP + H2O <=> Cytidine + Orthophosphate (R00511, EC 3.1.3.5). Catalysed by 5'/3'-nucleotidase: surE.
- CDP <=> CMP. ATP + CMP <=> ADP + CDP (R00512, EC 2.7.4.25). Catalysed by CMP/dCMP kinase: cmk (DK51_1419).
- dCTP <=> dUTP. dCTP + H2O <=> dUTP + Ammonia (R02325, EC 3.5.4.13). Catalysed by dCTP deaminase: DK51_1120.
- dUDP <=> dUMP. ATP + dUMP <=> ADP + dUDP (R02098, EC 2.7.4.9). Catalysed by dTMP kinase: tmk.
- D-Lysine <=> 6-Amino-2-oxohexanoate. D-Lysine + 2-Oxo acid <=> 6-Amino-2-oxohexanoate + D-Amino acid (R02851, EC 2.6.1.21). Catalysed by D-alanine transaminase: DK51_2883.
- L-Serine <=> Dehydroalanine. L-Serine <=> Dehydroalanine + H2O (R00590, EC 4.3.1.17). Catalysed by L-serine dehydratase: DK51_297.
- L-Serine <=> 5,10-Methylenetetrahydromethanopterin. L-Serine + 5,6,7,8-Tetrahydromethanopterin <=> 5,10-Methylenetetrahydromethanopterin + Glycine + H2O (R09099, EC 2.1.2.1). Catalysed by glycine hydroxymethyltransferase: DK51_691.
- N-Acetyl-D-glucosamine <=> N-Acetyl-alpha-D-glucosamine 1-phosphate. N-Acetyl-D-glucosamine + ATP <=> N-Acetyl-alpha-D-glucosamine 1-phosphate + ADP (R08968, EC 2.7.1.162, 2.7.1.-). Catalysed by N-acetylmuramate 1-kinase: DK51_1524.
- Chitobiose <=> N-Acetyl-D-glucosamine. Chitobiose + H2O <=> 2 N-Acetyl-D-glucosamine (R00022, EC 3.2.1.52). Catalysed by beta-N-acetylhexosaminidase: DK51_585.
- Uroporphyrinogen I <=> Coproporphyrinogen I. Uroporphyrinogen I <=> Coproporphyrinogen I + 4 CO2 (R04972, EC 4.1.1.37). Catalysed by uroporphyrinogen decarboxylase: hemE.
- Heme <=> Heme O. Heme + H2O + trans,trans-Farnesyl diphosphate <=> Heme O + Diphosphate (R07411, EC 2.5.1.141). Catalysed by heme o synthase: cyoE (DK51_971).
- Heme O <=> Heme A. Heme O + H2O + 2 Acceptor <=> Heme A + 2 Reduced acceptor (R07412, EC 1.17.99.9). Catalysed by heme a synthase: DK51_670.
- Hydroxyproline <=> L-1-Pyrroline-3-hydroxy-5-carboxylate. Hydroxyproline + NAD+ <=> L-1-Pyrroline-3-hydroxy-5-carboxylate + NADH + H+ (R03291, EC 1.5.1.2). Catalysed by pyrroline-5-carboxylate reductase: proC.
- Hydroxyproline <=> L-1-Pyrroline-3-hydroxy-5-carboxylate. Hydroxyproline + NADP+ <=> L-1-Pyrroline-3-hydroxy-5-carboxylate + NADPH + H+ (R03293, EC 1.5.1.2). Catalysed by pyrroline-5-carboxylate reductase: proC.
- alpha-D-Ribose 1-phosphate <=> D-Ribose 5-phosphate (R01057, EC 5.4.2.2). Catalysed by phosphoglucomutase: pgm.
- UMP <=> UTP. UTP + H2O <=> UMP + Diphosphate (R00662, EC 3.6.1.9, 3.6.1.-). Catalysed by nucleoside triphosphate diphosphatase: DK51_402; nucleoside triphosphate pyrophosphatase: maf.
- UMP <=> Uridine. UMP + H2O <=> Uridine + Orthophosphate (R00963, EC 3.1.3.5). Catalysed by 5'/3'-nucleotidase: surE.
- UMP <=> Uracil. UMP + Diphosphate <=> Uracil + 5-Phospho-alpha-D-ribose 1-diphosphate (R00966, EC 2.4.2.9). Catalysed by uracil phosphoribosyltransferase: upp (DK51_2756).
- Thiamin diphosphate <=> Thiamin triphosphate. Thiamin diphosphate + ADP <=> Thiamin triphosphate + AMP (R11319, EC 2.7.4.3). Catalysed by adenylate kinase: DK51_264, DK51_728.
- Inositol 1-phosphate <=> myo-Inositol. Inositol 1-phosphate + H2O <=> myo-Inositol + Orthophosphate (R01185, EC 3.1.3.25). Catalysed by myo-inositol-1(or 4)-monophosphatase: suhB, DK51_2421, DK51_3088.
- myo-Inositol <=> 2,4,6/3,5-Pentahydroxycyclohexanone. myo-Inositol + NAD+ <=> 2,4,6/3,5-Pentahydroxycyclohexanone + NADH + H+ (R01183, EC 1.1.1.18). Catalysed by myo-inositol 2-dehydrogenase / D-chiro-inositol 1-dehydrogenase: idhA (DK51_3094).
- 2,4,6/3,5-Pentahydroxycyclohexanone <=> 3D-3,5/4-Trihydroxycyclohexane-1,2-dione. 2,4,6/3,5-Pentahydroxycyclohexanone <=> 3D-3,5/4-Trihydroxycyclohexane-1,2-dione + H2O (R02782, EC 4.2.1.44). Catalysed by inosose dehydratase: DK51_3090.
- 3D-3,5/4-Trihydroxycyclohexane-1,2-dione <=> 5-Deoxy-D-glucuronate. 3D-3,5/4-Trihydroxycyclohexane-1,2-dione + H2O <=> 5-Deoxy-D-glucuronate (R08603, EC 3.7.1.22). Catalysed by 3D-(3,5/4)-trihydroxycyclohexane-1,2-dione acylhydrolase (decyclizing): DK51_3091.
- 5-Deoxy-D-glucuronate <=> 2-Deoxy-5-keto-D-gluconic acid (R08503, EC 5.3.1.30). Catalysed by 5-deoxy-glucuronate isomerase: DK51_3089.
- Menaquinone <=> Menaquinol. Menaquinone + H+ + NADH <=> Menaquinol + NAD+ (R02964, EC 1.6.5.2). Catalysed by NAD(P)H dehydrogenase (quinone): wrbA (DK51_422).
- 4-Hydroxybenzoate <=> 3,4-Dihydroxybenzoate. 4-Hydroxybenzoate + Oxygen + NADPH + H+ <=> 3,4-Dihydroxybenzoate + NADP+ + H2O (R01298, EC 1.14.13.2). Catalysed by p-hydroxybenzoate 3-monooxygenase: pobA (DK51_3162).
- 2-Polyprenyl-6-methoxy-1,4-benzoquinone <=> 2-Polyprenyl-3-methyl-6-methoxy-1,4-benzoquinone. 2-Polyprenyl-6-methoxy-1,4-benzoquinone + S-Adenosyl-L-methionine <=> 2-Polyprenyl-3-methyl-6-methoxy-1,4-benzoquinone + S-Adenosyl-L-homocysteine (R08774). Catalysed by demethylmenaquinone methyltransferase / 2-methoxy-6-polyprenyl-1,4-benzoquinol methylase: DK51_2757.
- Links Ubiquinol and Ubiquinone. 2 Ubiquinol + Oxygen + 4 H+ <=> 2 Ubiquinone + 2 H2O + 4 H+ (R11325, EC 7.1.1.7). Catalysed by cytochrome bd ubiquinol oxidase subunit I: DK51_2179; cytochrome bd ubiquinol oxidase subunit II: cydB (DK51_2178).
- Links Ubiquinol and Ubiquinone. 2 Ubiquinol + Oxygen + 8 H+ <=> 2 Ubiquinone + 2 H2O + 8 H+ (R11335, EC 7.1.1.3). Catalysed by cytochrome o ubiquinol oxidase subunit II: cyoA (DK51_1405); cytochrome o ubiquinol oxidase subunit I: DK51_1404.
- Carboxynorspermidine <=> Norspermidine. Carboxynorspermidine <=> Norspermidine + CO2 (R09082, EC 4.1.1.96). Catalysed by carboxynorspermidine decarboxylase: nspC (DK51_1094).
- meso-2,6-Diaminoheptanedioate <=> UDP-N-acetylmuramoyl-L-alanyl-gamma-D-glutamyl-meso-2,6-diaminopimelate. ATP + UDP-N-acetylmuramoyl-L-alanyl-D-glutamate + meso-2,6-Diaminoheptanedioate <=> ADP + Orthophosphate + UDP-N-acetylmuramoyl-L-alanyl-gamma-D-glutamyl-meso-2,6-diaminopimelate (R02788, EC 6.3.2.13). Catalysed by UDP-N-acetylmuramoyl-L-alanyl-D-glutamate--2,6-diaminopimelate ligase: murE (DK51_56).
- UDP-N-acetylmuramoyl-L-alanyl-gamma-D-glutamyl-meso-2,6-diaminopimelate <=> UDP-N-acetylmuramoyl-L-alanyl-D-glutamyl-6-carboxy-L-lysyl-D-alanyl-D-alanine. ATP + UDP-N-acetylmuramoyl-L-alanyl-gamma-D-glutamyl-meso-2,6-diaminopimelate + D-Alanyl-D-alanine <=> ADP + Orthophosphate + UDP-N-acetylmuramoyl-L-alanyl-D-glutamyl-6-carboxy-L-lysyl-D-alanyl-D-alanine (R04617, EC 6.3.2.10). Catalysed by UDP-N-acetylmuramoyl-tripeptide--D-alanyl-D-alanine ligase: murF (DK51_57).
- UDP-N-acetylmuramoyl-L-alanyl-D-glutamyl-6-carboxy-L-lysyl-D-alanyl-D-alanine <=> Undecaprenyl-diphospho-N-acetylmuramoyl-L-alanyl-D-glutamyl-meso-2,6-diaminopimeloyl-D-alanyl-D-alanine. UDP-N-acetylmuramoyl-L-alanyl-D-glutamyl-6-carboxy-L-lysyl-D-alanyl-D-alanine + di-trans,poly-cis-Undecaprenyl phosphate <=> UMP + Undecaprenyl-diphospho-N-acetylmuramoyl-L-alanyl-D-glutamyl-meso-2,6-diaminopimeloyl-D-alanyl-D-alanine (R05630, EC 2.7.8.13). Catalysed by phospho-N-acetylmuramoyl-pentapeptide-transferase: mraY (DK51_58).
- Undecaprenyl-diphospho-N-acetylmuramoyl-L-alanyl-D-glutamyl-meso-2,6-diaminopimeloyl-D-alanyl-D-alanine <=> Undecaprenyl-diphospho-N-acetylmuramoyl-(N-acetylglucosamine)-L-alanyl-D-glutamyl-meso-2,6-diaminopimeloyl-D-alanyl-D-alanine. Undecaprenyl-diphospho-N-acetylmuramoyl-L-alanyl-D-glutamyl-meso-2,6-diaminopimeloyl-D-alanyl-D-alanine + UDP-N-acetyl-alpha-D-glucosamine <=> Undecaprenyl-diphospho-N-acetylmuramoyl-(N-acetylglucosamine)-L-alanyl-D-glutamyl-meso-2,6-diaminopimeloyl-D-alanyl-D-alanine + UDP (R05032, EC 2.4.1.227). Catalysed by UDP-N-acetylglucosamine--N-acetylmuramyl-(pentapeptide) pyrophosphoryl-undecaprenol N-acetylglucosamine transferase: murG (DK51_61).
- UDP-glucose <=> D-Glucose 1-phosphate. UDP-glucose + H2O <=> UMP + D-Glucose 1-phosphate (R00287, EC 3.6.1.9). Catalysed by nucleoside triphosphate diphosphatase: DK51_402.
- D-Glucuronolactone <=> D-Glucarate. D-Glucuronolactone + NAD+ + 2 H2O <=> D-Glucarate + NADH + H+ (R02957, EC 1.2.1.3). Catalysed by aldehyde dehydrogenase (NAD+): DK51_2804, aldA.
- 2,5-Dioxopentanoate <=> 2-Oxoglutarate. 2,5-Dioxopentanoate + NAD+ + H2O <=> 2-Oxoglutarate + NADH + H+ (R11768, EC 1.2.1.-). Catalysed by alpha-ketoglutaric semialdehyde dehydrogenase: DK51_1246.
- O-Succinyl-L-homoserine <=> L-Homocysteine. O-Succinyl-L-homoserine + Hydrogen sulfide <=> L-Homocysteine + Succinate (R01288, EC 2.5.1.-). Catalysed by O-succinylhomoserine sulfhydrylase: metZ (DK51_1121).
- Indole-3-acetaldehyde <=> Indole-3-acetate. Indole-3-acetaldehyde + NAD+ + H2O <=> Indole-3-acetate + NADH + H+ (R02678, EC 1.2.1.3). Catalysed by aldehyde dehydrogenase (NAD+): DK51_2804, aldA.
- (Indol-3-yl)acetamide <=> Indole-3-acetate. (Indol-3-yl)acetamide + H2O <=> Indole-3-acetate + Ammonia (R03096, EC 3.5.1.4). Catalysed by amidase: DK51_2522, DK51_2739.
- 3-Oxoadipyl-CoA <=> 3-Oxoadipate. Succinyl-CoA + 3-Oxoadipate <=> Succinate + 3-Oxoadipyl-CoA (R02990, EC 2.8.3.6). Catalysed by 3-oxoadipate CoA-transferase, alpha subunit: DK51_3165; 3-oxoadipate CoA-transferase, beta subunit: DK51_3166.
- 3-Hydroxyanthranilate <=> Cinnavalininate. 2 3-Hydroxyanthranilate + 4 Oxygen <=> Cinnavalininate + 2 Superoxide + 2 Hydrogen peroxide + 2 H+ (R02670, EC 1.11.1.6). Catalysed by catalase: katA (DK51_2291).
- Nicotinate D-ribonucleotide <=> Nicotinate. Nicotinate D-ribonucleotide + Diphosphate + ADP + Orthophosphate <=> Nicotinate + 5-Phospho-alpha-D-ribose 1-diphosphate + ATP + H2O + H+ (R01724, EC 6.3.4.21). Catalysed by nicotinate phosphoribosyltransferase: pncB (DK51_1338).
- Nicotinate <=> Nicotinamide. Nicotinamide + H2O <=> Nicotinate + Ammonia (R01268, EC 3.5.1.19). Catalysed by nicotinamidase/pyrazinamidase: DK51_30.
- Nicotinate D-ribonucleotide <=> Deamino-NAD+. Deamino-NAD+ + H2O <=> AMP + Nicotinate D-ribonucleotide (R03004, EC 3.6.1.22, 3.6.1.9). Catalysed by NAD+ diphosphatase: DK51_1410; nucleoside triphosphate diphosphatase: DK51_402.
- Nicotinate D-ribonucleotide <=> Nicotinate D-ribonucleoside. Nicotinate D-ribonucleotide + H2O <=> Nicotinate D-ribonucleoside + Orthophosphate (R03346, EC 3.1.3.5). Catalysed by 5'/3'-nucleotidase: surE.
- NAD+ <=> NADP+. ATP + NAD+ <=> ADP + NADP+ (R00104, EC 2.7.1.23). Catalysed by NAD+ kinase: DK51_530.
- NAD+ <=> NADP+. NADPH + NAD+ + H+ <=> NADP+ + NADH + H+ (R13176, EC 7.1.1.1). Catalysed by proton-translocating NAD(P)+ transhydrogenase subunit alpha: DK51_2844, DK51_2845; proton-translocating NAD(P)+ transhydrogenase subunit beta: pntB (DK51_2846).
- dGDP <=> dGTP. dGTP + Pyruvate <=> dGDP + Phosphoenolpyruvate (R01858, EC 2.7.1.40). Catalysed by pyruvate kinase: pyk.
- dGDP <=> dGMP. ATP + dGMP <=> ADP + dGDP (R02090, EC 2.7.4.8). Catalysed by guanylate kinase: gmk.
- dCDP <=> dCMP. ATP + dCMP <=> ADP + dCDP (R01665, EC 2.7.4.25). Catalysed by CMP/dCMP kinase: cmk.
- Links Enzyme N6-(lipoyl)lysine + 4-Methyl-2-oxopentanoate and [Dihydrolipoyllysine-residue (2-methylpropanoyl)transferase] S-(3-methylbutanoyl)dihydrolipoyllysine. 4-Methyl-2-oxopentanoate + Enzyme N6-(lipoyl)lysine <=> [Dihydrolipoyllysine-residue (2-methylpropanoyl)transferase] S-(3-methylbutanoyl)dihydrolipoyllysine + CO2 (R01702, EC 1.2.4.4). Catalysed by 2-oxoisovalerate dehydrogenase E1 component subunit alpha: bkdA1; 2-oxoisovalerate dehydrogenase E1 component subunit beta: bkdA2; 2-oxoisovalerate dehydrogenase E1 component: DK51_2581, DK51_2721.
- L-Alanine <=> D-Alanine (R00401, EC 5.1.1.1). Catalysed by alanine racemase: alr (DK51_2894).
- 2,3-Dihydroxytoluene <=> 2-Hydroxy-6-keto-2,4-heptadienoate. 2,3-Dihydroxytoluene + Oxygen <=> 2-Hydroxy-6-keto-2,4-heptadienoate (R04089, EC 1.13.11.2). Catalysed by catechol 2,3-dioxygenase: DK51_614.
- 4-Guanidinobutanamide <=> 4-Guanidinobutanoate. 4-Guanidinobutanamide + H2O <=> 4-Guanidinobutanoate + Ammonia (R03180, EC 3.5.1.4). Catalysed by amidase: DK51_2522, DK51_2739.
- D-Arginine <=> 5-Guanidino-2-oxopentanoate. D-Arginine + 2-Oxo acid <=> 5-Guanidino-2-oxopentanoate + D-Amino acid (R02924, EC 2.6.1.21). Catalysed by D-alanine transaminase: DK51_2883.
- Indole <=> L-Tryptophan. L-Serine + Indole <=> L-Tryptophan + H2O (R00674, EC 4.2.1.20). Catalysed by tryptophan synthase alpha chain: trpA; tryptophan synthase beta chain: trpB.
- Pyridoxal phosphate <=> Pyridoxamine phosphate. Pyridoxamine phosphate + H2O + Oxygen <=> Pyridoxal phosphate + Ammonia + Hydrogen peroxide (R00277, EC 1.4.3.5). Catalysed by pyridoxamine 5'-phosphate oxidase: pdxH.
- Pyridoxamine phosphate <=> Pyridoxamine. ATP + Pyridoxamine <=> ADP + Pyridoxamine phosphate (R02493, EC 2.7.1.35). Catalysed by pyridoxine kinase: DK51_1782.
- 2-Dehydro-3-deoxy-D-gluconate <=> (4S)-4,6-Dihydroxy-2,5-dioxohexanoate. 2-Dehydro-3-deoxy-D-gluconate + NAD+ <=> (4S)-4,6-Dihydroxy-2,5-dioxohexanoate + NADH + H+ (R01542, EC 1.1.1.127). Catalysed by 2-dehydro-3-deoxy-D-gluconate 5-dehydrogenase: DK51_2839.
- O-Phospho-L-serine <=> L-Cysteine. O-Phospho-L-serine + Hydrogen sulfide <=> L-Cysteine + Orthophosphate (R07274, EC 2.5.1.47). Catalysed by cysteine synthase: DK51_1653, DK51_418.
- Thiamine <=> 5-(2-Hydroxyethyl)-4-methylthiazole + 4-Amino-5-hydroxymethyl-2-methylpyrimidine. Thiamine + H2O <=> 4-Amino-5-hydroxymethyl-2-methylpyrimidine + 5-(2-Hydroxyethyl)-4-methylthiazole + H+ (R02133, EC 3.5.99.2). Catalysed by thiaminase (transcriptional activator TenA): tenA (DK51_1244).
- 4-Amino-5-aminomethyl-2-methylpyrimidine <=> 4-Amino-5-hydroxymethyl-2-methylpyrimidine. 4-Amino-5-aminomethyl-2-methylpyrimidine + H2O <=> 4-Amino-5-hydroxymethyl-2-methylpyrimidine + Ammonia (R09993, EC 3.5.99.2). Catalysed by thiaminase (transcriptional activator TenA): tenA.
- dTTP <=> dTMP. dTTP + H2O <=> dTMP + Diphosphate (R11323, EC 3.6.1.9, 3.6.1.-). Catalysed by nucleoside triphosphate diphosphatase: DK51_402; nucleoside triphosphate pyrophosphatase: maf.
- Thymidine <=> dTMP. dTMP + H2O <=> Thymidine + Orthophosphate (R01569, EC 3.1.3.5, 3.1.3.89). Catalysed by 5'/3'-nucleotidase: surE; 5'-nucleotidase: DK51_784.
- 7,8-Diaminononanoate <=> 8-Amino-7-(carboxyamino)nonanoate. 7,8-Diaminononanoate + CO2 <=> 8-Amino-7-(carboxyamino)nonanoate (R12933, EC 6.3.3.3). Catalysed by dethiobiotin synthetase: bioD.
- 3-Hydroxypimeloyl-CoA <=> 3-Oxopimeloyl-CoA. 3-Hydroxypimeloyl-CoA + NAD+ <=> 3-Oxopimeloyl-CoA + NADH + H+ (R05305, EC 1.1.1.35). Catalysed by 3-hydroxyacyl-CoA dehydrogenase / enoyl-CoA hydratase / 3-hydroxybutyryl-CoA epimerase: DK51_3016.
- Biotin <=> Biotinyl-5'-AMP. ATP + Biotin <=> Diphosphate + Biotinyl-5'-AMP (R01074, EC 6.3.4.15). Catalysed by BirA family transcriptional regulator, biotin operon repressor / biotin---[acetyl-CoA-carboxylase] ligase: DK51_641.
- Biotinyl-5'-AMP <=> Holo-[carboxylase]. Biotinyl-5'-AMP + Apo-[carboxylase] <=> AMP + Holo-[carboxylase] (R05145, EC 6.3.4.15). Catalysed by BirA family transcriptional regulator, biotin operon repressor / biotin---[acetyl-CoA-carboxylase] ligase: DK51_641.
- (S)-Ureidoglycine <=> (S)-Ureidoglycolate. (S)-Ureidoglycine + H2O <=> (S)-Ureidoglycolate + Ammonia (R05554, EC 3.5.3.26). Catalysed by (S)-ureidoglycine aminohydrolase: DK51_1083.
- (S)-Ureidoglycolate <=> Urea. (S)-Ureidoglycolate <=> Glyoxylate + Urea (R00776, EC 4.3.2.3). Catalysed by ureidoglycolate lyase: DK51_933.
- Urea <=> HCO3-. Urea + 2 H2O <=> HCO3- + 2 Ammonia (R13420, EC 3.5.1.5). Catalysed by urease subunit alpha: ureC (DK51_1155), ureC (DK51_128); urease subunit beta: ureB1 (DK51_1156), ureB (DK51_129); urease subunit gamma: ureA1 (DK51_1158), ureA (DK51_130).
- HCO3- <=> CO2. HCO3- + H+ <=> CO2 + H2O (R10092, EC 4.2.1.1). Catalysed by carbonic anhydrase: DK51_1783, DK51_3021; carbonic anhydrase: DK51_218.
- 4a-Hydroxytetrahydrobiopterin <=> Dihydrobiopterin. 4a-Hydroxytetrahydrobiopterin <=> Dihydrobiopterin + H2O (R04734, EC 4.2.1.96). Catalysed by 4a-hydroxytetrahydrobiopterin dehydratase: DK51_1369.
- Tetrahydrobiopterin <=> 7,8-Dihydrobiopterin. Tetrahydrobiopterin + NADP+ <=> 7,8-Dihydrobiopterin + NADPH + H+ (R11765, EC 1.5.1.3). Catalysed by dihydrofolate reductase: DK51_92.
- L-Ornithine <=> L-Proline. L-Ornithine <=> L-Proline + Ammonia (R00671, EC 4.3.1.12). Catalysed by ornithine cyclodeaminase: DK51_2918.
- Reduced FMN <=> Dimethylbenzimidazole. Reduced FMN + Oxygen <=> Dimethylbenzimidazole + D-Erythrose 4-phosphate + H2O (R09083, EC 1.13.11.79). Catalysed by 5,6-dimethylbenzimidazole synthase: bluB (DK51_2767).
- Reduced FMN <=> Prenylated FMNH2. Dimethylallyl phosphate + Reduced FMN <=> Prenylated FMNH2 + Orthophosphate (R11225, EC 2.5.1.129). Catalysed by flavin prenyltransferase: DK51_2345.
- 2-Hydroxyhepta-2,4-dienedioate <=> 2,4-Dihydroxyhept-2-enedioate. 2-Hydroxyhepta-2,4-dienedioate + H2O <=> 2,4-Dihydroxyhept-2-enedioate (R06897, EC 4.2.1.-). Catalysed by 2-oxo-hept-3-ene-1,7-dioate hydratase: hpaH (DK51_2659).
- 2-Oxohept-3-enedioate <=> 2,4-Dihydroxyhept-2-enedioate. 2-Oxohept-3-enedioate + H2O <=> 2,4-Dihydroxyhept-2-enedioate (R04132, EC 4.2.1.-). Catalysed by 2-oxo-hept-3-ene-1,7-dioate hydratase: hpaH.
- S-(Hydroxymethyl)glutathione <=> S-Formylglutathione. S-(Hydroxymethyl)glutathione + NAD+ <=> S-Formylglutathione + NADH + H+ (R06983, EC 1.1.1.284). Catalysed by S-(hydroxymethyl)glutathione dehydrogenase / alcohol dehydrogenase: DK51_1321.
- S-Formylglutathione <=> Formate. S-Formylglutathione + H2O <=> Formate + Glutathione (R00527, EC 3.1.2.12). Catalysed by S-formylglutathione hydrolase: fghA (DK51_1325).
- Molybdoenzyme molybdenum cofactor <=> Guanylyl molybdenum cofactor. Molybdoenzyme molybdenum cofactor + GTP <=> Guanylyl molybdenum cofactor + Diphosphate (R11581, EC 2.7.7.77). Catalysed by molybdenum cofactor guanylyltransferase: DK51_515.
- 5-Oxoproline <=> L-Glutamate. ATP + 5-Oxoproline + 2 H2O <=> ADP + Orthophosphate + L-Glutamate (R00251, EC 3.5.2.9). Catalysed by 5-oxoprolinase (ATP-hydrolysing): DK51_3123.
- Propanoate <=> Propanoyl-CoA. ATP + Propanoate + CoA <=> AMP + Diphosphate + Propanoyl-CoA (R00925, EC 6.2.1.1, 6.2.1.17). Catalysed by acetyl-CoA synthetase: acs, DK51_2234; propionyl-CoA synthetase: DK51_1867.
- Propanoate <=> Propanoyl-CoA. Acetyl-CoA + Propanoate <=> Acetate + Propanoyl-CoA (R00928, EC 2.8.3.1). Catalysed by propionate CoA-transferase: DK51_1576.
- Propanoate <=> Propanoyl phosphate. ATP + Propanoate <=> ADP + Propanoyl phosphate (R01353, EC 2.7.2.1). Catalysed by acetate kinase: ackA.
- myo-Inositol 4-phosphate <=> myo-Inositol. myo-Inositol 4-phosphate + H2O <=> myo-Inositol + Orthophosphate (R01186, EC 3.1.3.25). Catalysed by myo-inositol-1(or 4)-monophosphatase: suhB, DK51_2421, DK51_3088.
- Glycerone <=> Glycerone phosphate. Phosphoenolpyruvate + Glycerone <=> Pyruvate + Glycerone phosphate (R01012, EC 2.7.1.121). Catalysed by phosphoenolpyruvate---glycerone phosphotransferase subunit DhaK: DK51_1963, DK51_1965; phosphoenolpyruvate---glycerone phosphotransferase subunit DhaL: dhaL (DK51_1964), dhaL (DK51_1966).
- 4-Aminobutyraldehyde <=> 4-Aminobutanoate. 4-Aminobutyraldehyde + NADP+ + H2O <=> 4-Aminobutanoate + NADPH + H+ (R01986, EC 1.2.1.3). Catalysed by aldehyde dehydrogenase (NAD+): DK51_2804, aldA.
- 4-Aminobutyraldehyde <=> 4-Aminobutanoate. 4-Aminobutyraldehyde + NAD+ + H2O <=> 4-Aminobutanoate + NADH + H+ (R02549, EC 1.2.1.3). Catalysed by aldehyde dehydrogenase (NAD+): DK51_2804, aldA.
- Carboxyspermidine <=> Spermidine. Carboxyspermidine <=> Spermidine + CO2 (R09081, EC 4.1.1.96). Catalysed by carboxynorspermidine decarboxylase: nspC.
- 3,4-Dihydroxymandelaldehyde <=> 3,4-Dihydroxyphenylethyleneglycol. 3,4-Dihydroxyphenylethyleneglycol + NAD+ <=> 3,4-Dihydroxymandelaldehyde + NADH + H+ (R04880, EC 1.1.1.1). Catalysed by alcohol dehydrogenase: DK51_3073; S-(hydroxymethyl)glutathione dehydrogenase / alcohol dehydrogenase: DK51_1321; alcohol dehydrogenase, propanol-preferring: DK51_1251, DK51_406.
- Creatinine <=> Creatine. Creatinine + H2O <=> Creatine (R01884, EC 3.5.2.10). Catalysed by creatinine amidohydrolase: DK51_2833.
- L-Glutamate 5-semialdehyde <=> L-Glutamate. L-Glutamate 5-semialdehyde + NAD+ + H2O <=> L-Glutamate + NADH + H+ (R00245, EC 1.2.1.88). Catalysed by RHH-type transcriptional regulator, proline utilization regulon repressor / proline dehydrogenase / delta 1-pyrroline-5-carboxylate dehydrogenase: DK51_3084.
- 3'-Phosphoadenylyl sulfate <=> Adenylyl sulfate. 3'-Phosphoadenylyl sulfate + H2O <=> Adenylyl sulfate + Orthophosphate (R00508, EC 3.1.3.7). Catalysed by 3'(2'), 5'-bisphosphate nucleotidase: cysQ (DK51_1259).
- D-Galactose <=> D-Galactono-1,4-lactone. D-Galactose + NAD+ <=> D-Galactono-1,4-lactone + NADH + H+ (R01094, EC 1.1.1.48). Catalysed by D-galactose 1-dehydrogenase: DK51_2874.
- D-Galactose <=> D-Galactono-1,4-lactone. D-Galactose + NADP+ <=> D-Galactono-1,4-lactone + NADPH + H+ (R01097, EC 1.1.1.48). Catalysed by D-galactose 1-dehydrogenase: DK51_2874.
- sn-Glycerol 3-phosphate <=> Glycerone phosphate. sn-Glycerol 3-phosphate + NAD+ <=> Glycerone phosphate + NADH + H+ (R00842, EC 1.1.1.94). Catalysed by glycerol-3-phosphate dehydrogenase (NAD(P)+): DK51_1725.
- sn-Glycerol 3-phosphate <=> Glycerone phosphate. sn-Glycerol 3-phosphate + NADP+ <=> Glycerone phosphate + NADPH + H+ (R00844, EC 1.1.1.94). Catalysed by glycerol-3-phosphate dehydrogenase (NAD(P)+): DK51_1725.
- sn-Glycerol 3-phosphate <=> Glycerone phosphate. sn-Glycerol 3-phosphate + FAD <=> Glycerone phosphate + FADH2 (R00848, EC 1.1.5.3). Catalysed by glycerol-3-phosphate dehydrogenase: DK51_1254.
- sn-Glycerol 3-phosphate <=> 1-Acyl-sn-glycerol 3-phosphate. Acyl phosphate + sn-Glycerol 3-phosphate <=> 1-Acyl-sn-glycerol 3-phosphate + Orthophosphate (R12241, EC 2.3.1.275). Catalysed by acyl phosphate:glycerol-3-phosphate acyltransferase: plsY (DK51_2094).
- 1,2-Diacyl-sn-glycerol <=> Phosphatidate. ATP + 1,2-Diacyl-sn-glycerol <=> ADP + Phosphatidate (R02240, EC 2.7.1.107). Catalysed by diacylglycerol kinase (ATP): DK51_456.
- N-Acetyl-D-glucosamine 6-phosphate <=> D-Glucosamine 6-phosphate. N-Acetyl-D-glucosamine 6-phosphate + H2O <=> D-Glucosamine 6-phosphate + Acetate (R02059, EC 3.5.1.25). Catalysed by N-acetylglucosamine-6-phosphate deacetylase: nagA (DK51_2905).
- N-Acetyl-D-glucosamine 6-phosphate <=> N-Acetyl-D-mannosamine 6-phosphate (R02087, EC 5.1.3.9). Catalysed by N-acetylmannosamine-6-phosphate 2-epimerase / N-acetylmannosamine kinase: DK51_2253.
- Taurocholate <=> Cholic acid. Taurocholate + H2O <=> Cholic acid + Taurine (R02797, EC 3.5.1.24). Catalysed by choloylglycine hydrolase: DK51_27.
- Glycocholate <=> Cholic acid. Glycocholate + H2O <=> Cholic acid + Glycine (R05835, EC 3.5.1.24). Catalysed by choloylglycine hydrolase: DK51_27.
